One subsystem of Eutrema_salsugineum_SEED_model (dengxiao01/model_contorl), a genome-scale metabolic model of Eutrema salsugineum: 25 reactions and 21 genes.
The model file names no subsystems; reactions are grouped by the subsystem or pathway that their identifiers have in BiGG, VMH, KEGG or MetaCyc, so a group may be only a fragment of its pathway.

- ATP + Acetyl-CoA + H2CO3 <=> ADP + Phosphate + H+ + Malonyl-CoA in the cytosol_0. Acetyl-CoA:carbon-dioxide ligase (ADP-forming) (EC 6.4.1.2), encoded by Thhalv10003506m or Thhalv10003506m or Thhalv10003506m.
- ATP + Acetyl-CoA + H2CO3 <=> ADP + Phosphate + H+ + Malonyl-CoA in the stroma_0. Acetyl-CoA:carbon-dioxide ligase (ADP-forming) (EC 6.4.1.2), encoded by Thhalv10003506m or Thhalv10003506m or Thhalv10016287m or Thhalv10011034m or Thhalv10003506m.
- H+ + Malonyl-CoA + ACP <=> CoA + Malonyl-acyl-carrierprotein- in the stroma_0. Malonyl CoA acyl carrier protein S malonyltransferase d0 (EC 2.3.1.39, 2.3.1.85, 2.3.1.86), encoded by Thhalv10016751m.
- Octanoyl-ACP + Malonyl-acyl-carrierprotein- => CO2 + 3-oxodecanoyl-acp + ACP in the stroma_0. Octanoyl acyl carrier protein malonyl acyl carrier protein C acyltransferase decarboxylating d0 (EC 2.3.1.179, 2.3.1.180, 2.3.1.41), encoded by Thhalv10000874m.
- NADPH + H+ + 3-oxodecanoyl-acp => NADP + (R)-3-Hydroxydecanoyl-[acyl-carrier protein] in the stroma_0. (3R)-3-Hydroxydecanoyl-[acyl-carrier-protein]:NADP+ oxidoreductase (EC 1.1.1.100, 2.3.1.85, 2.3.1.86), encoded by Thhalv10008222m.
- Dodecanoyl-ACP + Malonyl-acyl-carrierprotein- => CO2 + 3-oxotetradecanoyl-acp + ACP in the stroma_0. dodecanoyl acyl carrier protein malonyl acyl carrier protein C acyltransferase decarboxylating d0 (EC 2.3.1.179, 2.3.1.180, 2.3.1.41), encoded by Thhalv10000874m.
- NADP + HMA <=> NADPH + 3-oxotetradecanoyl-acp in the stroma_0. 3R 3 Hydroxytetradecanoyl acyl carrier protein NADP plus oxidoreductase d0 (EC 1.1.1.100, 2.3.1.85, 2.3.1.86), encoded by Thhalv10008222m.
- Butyryl-ACP + Malonyl-acyl-carrierprotein- => CO2 + 3-Oxohexanoyl-[acp] + ACP in the stroma_0. butyryl acyl carrier protein malonyl acyl carrier protein C acyltransferase decarboxylating d0 (EC 2.3.1.179, 2.3.1.180, 2.3.1.41), encoded by Thhalv10000874m.
- NADP + D-3-Hydroxyhexanoyl-[acp] <=> NADPH + 3-Oxohexanoyl-[acp] in the stroma_0. (3R)-3-Hydroxyhexanoyl-[acyl-carrier-protein]:NADP+ oxidoreductase (EC 1.1.1.100, 2.3.1.85, 2.3.1.86), encoded by Thhalv10008222m.
- Decanoyl-ACP + Malonyl-acyl-carrierprotein- => CO2 + 3-oxododecanoyl-acp + ACP in the stroma_0. Decanoyl acyl carrier protein malonyl acyl carrier protein C acyltransferase decarboxylating d0 (EC 2.3.1.179, 2.3.1.180, 2.3.1.41), encoded by Thhalv10000874m.
- NADP + D-3-Hydroxydodecanoyl-[acp] <=> NADPH + 3-oxododecanoyl-acp in the stroma_0. (3R)-3-Hydroxydodecanoyl-[acyl-carrier-protein]:NADP+ oxidoreductase (EC 1.1.1.100, 2.3.1.85, 2.3.1.86), encoded by Thhalv10008222m.
- H+ + Hexanoyl-ACP + Malonyl-acyl-carrierprotein- => CO2 + 3-oxooctanoyl-acp + ACP in the stroma_0. hexanoyl acyl carrier protein malonyl acyl carrier protein C acyltransferase decarboxylating d0 (EC 2.3.1.179, 2.3.1.180, 2.3.1.41), encoded by Thhalv10000874m.
- Acetyl-CoA + Malonyl-acyl-carrierprotein- => CoA + CO2 + Acetoacetyl-ACP in the stroma_0. FabH_d0 (EC 2.3.1.180), encoded by Thhalv10023499m.
- ATP + CoA + Palmitate => PPi + AMP + H+ + Palmitoyl-CoA in the stroma_0. Palmitate:CoA ligase (AMP-forming) (EC 6.2.1.3), encoded by Thhalv10018213m or Thhalv10011292m or Thhalv10024614m or Thhalv10029385m or Thhalv10001739m or Thhalv10023330m or Thhalv10025070m or Thhalv10002409m or Thhalv10001346m or Thhalv10020181m.
- ATP + CoA + Palmitate => PPi + AMP + H+ + Palmitoyl-CoA in the endoplasmic_Reticulum_0. Palmitate:CoA ligase (AMP-forming) (EC 6.2.1.3), encoded by Thhalv10018213m or Thhalv10011292m or Thhalv10024614m or Thhalv10029385m or Thhalv10001739m or Thhalv10023330m or Thhalv10025070m or Thhalv10002409m or Thhalv10001346m or Thhalv10020181m.
- ATP + CoA + Palmitate => PPi + AMP + H+ + Palmitoyl-CoA in the peroxisome_0. Palmitate:CoA ligase (AMP-forming) (EC 6.2.1.3), encoded by Thhalv10018213m or Thhalv10011292m or Thhalv10024614m or Thhalv10029385m or Thhalv10001739m or Thhalv10023330m or Thhalv10025070m or Thhalv10002409m or Thhalv10001346m or Thhalv10020181m.
- NADH + H+ + (2E)-Octenoyl-[acp] => NAD + Octanoyl-ACP in the stroma_0. Octanoyl acyl carrier protein malonyl CoA C acyltransferasedecarboxylating oxoacyl and enoyl reducing d0 (EC 1.3.1.9, 2.3.1.86), encoded by Thhalv10002561m.
- D-3-Hydroxyhexanoyl-[acp] <=> H2O + (2E)-Hexenoyl-[acp] in the stroma_0. (3R)-3-Hydroxybutanoyl-[acyl-carrier-protein] hydro-lyase (EC 2.3.1.85, 2.3.1.86, 4.2.1.58), encoded by Thhalv10014496m or Thhalv10000316m.
- NADH + H+ + (2E)-Hexenoyl-[acp] => NAD + Hexanoyl-ACP in the stroma_0. Hexanoyl acyl carrier protein malonyl CoA C acyltransferasedecarboxylating oxoacyl and enoyl reducing d0 (EC 1.3.1.9, 2.3.1.86), encoded by Thhalv10002561m.
- D-3-Hydroxydodecanoyl-[acp] <=> H2O + (2E)-Dodecenoyl-[acp] in the stroma_0. (3R)-3-Hydroxybutanoyl-[acyl-carrier-protein] hydro-lyase (EC 2.3.1.85, 2.3.1.86, 4.2.1.58), encoded by Thhalv10014496m or Thhalv10000316m.
- NADH + 2 H+ + (2E)-Dodecenoyl-[acp] => NAD + Dodecanoyl-ACP in the stroma_0. Dodecanoyl acyl carrier protein malonyl CoA C acyltransferasedecarboxylating oxoacyl and enoyl reducing d0 (EC 1.3.1.9, 2.3.1.86), encoded by Thhalv10002561m.
- H2O + Dodecanoyl-ACP => H+ + ddca + ACP in the stroma_0. Dodecanoyl-[acyl-carrier-protein] hydrolase (EC 3.1.2.14, 3.1.2.21), encoded by unknown gene.
- HMA <=> H2O + (2E)-Tetradecenoyl-[acp] in the stroma_0. (3R)-3-Hydroxypalmitoyl-[acyl-carrier-protein] hydro-lyase (EC 2.3.1.85, 2.3.1.86, 4.2.1.59), encoded by Thhalv10014496m or Thhalv10000316m.
- NADH + H+ + (2E)-Octadecenoyl-[acp] => NAD + Stearoyl-[acyl-carrier protein] in the stroma_0. rxn07579 (EC 1.3.1.-, 1.3.1.9), encoded by Thhalv10002561m.
- H2O + Stearoyl-[acyl-carrier protein] => H+ + ocdca + ACP in the stroma_0. rxn11700 (EC 3.1.2.14), encoded by Thhalv10007761m.

Subsystem: Fatty acid biosynthesis